Path2Models BMID000000141941: Butanoate metabolism
Organism: Vibrio anguillarum (strain ATCC 68554 / 775)
16 reactions and 27 genes.
The model assigns no subsystems; reactions are grouped by the KEGG pathway of their KEGG reaction, so a group may be only a fragment of its pathway. Arrows are two-way because the pipeline did not curate directions.

1. Butanoyl-CoA:oxygen 2-oxidoreductase (MNXR54960_i), EC 1.3.3.6, 1.3.8.1, 1.3.8.7, 1.3.99.-, 1.3.99.2, 1.3.99.3
   H(+) + crotonoyl-CoA(4-) + FADH2 <-> H(+) + butanoyl-CoA + FAD  (intracellular)
   Genes: VAA_03548

2. butanal:NAD+ oxidoreductase (CoA-acylating) (MNXR5687_i), EC 1.2.1.10, 1.2.1.57
   H(+) + NADH(2-) + butanoyl-CoA <-> butanal + CoA + NAD(+)  (intracellular)
   Genes: VAA_03354

3. (S)-3-Hydroxybutanoyl-CoA:NAD+ oxidoreductase (MNXR2899_i), EC 1.1.1.157, 1.1.1.211, 1.1.1.35
   H(+) + NADH(2-) + acetoacetyl-CoA(4-) <-> (S)-3-hydroxybutanoyl-CoA(4-) + NAD(+)  (intracellular)
   Genes: VAA_00818 or VAA_02360

4. (S)-3-Hydroxybutanoyl-CoA hydro-lyase (MNXR1863_i), EC 4.2.1.-, 4.2.1.116, 4.2.1.17, 4.2.1.55
   H2O + crotonoyl-CoA(4-) <-> (S)-3-hydroxybutanoyl-CoA(4-)  (intracellular)
   Genes: VAA_00818 or VAA_02360

5. (S)-3-Hydroxybutanoyl-CoA 3-epimerase (MNXR6494_i), EC 5.1.2.3
   (R)-3-hydroxybutanoyl-CoA(4-) <-> (S)-3-hydroxybutanoyl-CoA(4-)  (intracellular)
   Genes: VAA_00818 or VAA_02360

6. (S)-3-Hydroxybutanoyl-CoA:NADP+ oxidoreductase (MNXR5688_i), EC 1.1.1.157, 1.1.1.35
   H(+) + acetoacetyl-CoA(4-) + NADPH <-> (S)-3-hydroxybutanoyl-CoA(4-) + NADP(+)  (intracellular)
   Genes: VAA_00818 or VAA_02360

7. Succinate-semialdehyde:NADP+ oxidoreductase (MNXR4910_i), EC 1.2.1.16, 1.2.1.79
   2 H(+) + succinate(2-) + NADPH <-> 4-oxobutanoate + H2O + NADP(+)  (intracellular)
   Genes: VAA_03141

8. Succinate-semialdehyde:NAD+ oxidoreductase (MNXR4909_i), EC 1.2.1.16, 1.2.1.24
   2 H(+) + NADH(2-) + succinate(2-) <-> 4-oxobutanoate + H2O + NAD(+)  (intracellular)
   Genes: VAA_03141

9. Butanoyl-CoA:(acceptor) 2,3-oxidoreductase (MNXR410_i), EC 1.3.1.44, 1.3.8.1, 1.3.99.2
   H(+) + NADH(2-) + crotonoyl-CoA(4-) <-> butanoyl-CoA + NAD(+)  (intracellular)
   Genes: VAA_03548

10. L-glutamate 1-carboxy-lyase (4-aminobutanoate-forming) (MNXR31600_i), EC 4.1.1.15, 4.1.1.19
   H(+) + L-glutamate <-> CO(2) + 4-aminobutanoate  (intracellular)
   Genes: VAA_02218

11. pyruvate:pyruvate acetaldehydetransferase (decarboxylating) (MNXR392_i), EC 2.2.1.6, 4.1.3.18
   H(+) + 2 pyruvate <-> CO(2) + 2-acetyllactate  (intracellular)
   Genes: VAA_00869 or VAA_00870 or VAA_01316 or VAA_02491 or VAA_03795 or VAA_03796

12. 2-Acetolactate carboxy-lyase (MNXR391_i), EC 4.1.1.5
   H(+) + 2-acetyllactate <-> CO(2) + (R)-acetoin  (intracellular)
   Genes: VAA_01315

13. pyruvate:ferredoxin 2-oxidoreductase (CoA-acetylating) (MNXR56605_i), EC 1.2.7.-, 1.2.7.1
   H(+) + CO(2) + reduced ferredoxin + acetyl-CoA(4-) <-> CoA + oxidized ferredoxin + pyruvate  (intracellular)
   Genes: VAA_00740 or VAA_00741 or VAA_00742 or VAA_02624 or VAA_03184

14. Acetyl-CoA:formate C-acetyltransferase (MNXR4175_i), EC 1.97.1.4, 2.3.1.54
   CoA + pyruvate <-> acetyl-CoA(4-) + formate  (intracellular)
   Genes: VAA_03184 or VAA_00740 or VAA_00741 or VAA_00742 or VAA_02624

15. Acetoacetate:CoA ligase (AMP-forming) (MNXR302_i), EC 6.2.1.16
   diphosphate(3-) + acetoacetyl-CoA(4-) + AMP <-> CoA + acetoacetate + ATP  (intracellular)
   Genes: VAA_02976

16. Succinate:ubiquinone oxidoreductase (MNXR35686_i), EC 1.3.5.1
   succinate(2-) + Ubiquinone <-> Ubiquinol + fumarate(2-)  (intracellular)
   Genes: VAA_02606 or VAA_02607 or VAA_02608 or VAA_02609 or VAA_03412 or VAA_03413 or VAA_03414 or VAA_03415